One subsystem of Lactobacillus reuteri strain LTH2584 (Tjmoutinho/Lactobacillus), a genome-scale metabolic model of Limosilactobacillus reuteri: 90 reactions and 64 genes.
The model file names no subsystems; reactions are grouped by the subsystem or pathway that their identifiers have in BiGG, VMH, KEGG or MetaCyc, so a group may be only a fragment of its pathway.

reaction | equation | compartment | EC | gene rule | PMID
Urea transport via facilitate diffusion | Urea [extracellular] <=> Urea [cytosol] | several | - | 1598__SBML_DOTZSBML_DOT__peg_._1629 | -
hydrogenase (ubiquinone-8: 2 protons) | 2 H+ [cytosol] + H2 [cytosol] + Ubiquinone-8 [cytosol] => 2 H+ [extracellular] + Ubiquinol-8 [cytosol] | several | 1.18.99.1 | 1598__SBML_DOTZSBML_DOT__peg_._22 | -
L-methionine R-oxide transport via ABC system | H2O [cytosol] + ATP [cytosol] + L-methionine R-oxide [extracellular] => ADP [cytosol] + Phosphate [cytosol] + H+ [cytosol] + L-methionine R-oxide [cytosol] | several | - | (1598__SBML_DOTZSBML_DOT__peg_._1068 or 1598__SBML_DOTZSBML_DOT__peg_._1459 or 1598__SBML_DOTZSBML_DOT__peg_._424) and 1598__SBML_DOTZSBML_DOT__peg_._427 | -
Lead (Pb+2) ABC transporter | H2O [cytosol] + ATP [cytosol] + Pb [cytosol] => ADP [cytosol] + Phosphate [cytosol] + H+ [cytosol] + Pb [extracellular] | several | - | 1598__SBML_DOTZSBML_DOT__peg_._1959 or 1598__SBML_DOTZSBML_DOT__peg_._2007 or 1598__SBML_DOTZSBML_DOT__peg_._905 | -
glycine transport in/out via proton symport | Glycine [extracellular] + H+ [extracellular] <=> Glycine [cytosol] + H+ [cytosol] | several | 2.A.3.1.- | 1598__SBML_DOTZSBML_DOT__peg_._121 or 1598__SBML_DOTZSBML_DOT__peg_._1570 | -
salicin transport via PEP:Pyr PTS | Phosphoenolpyruvate [cytosol] + Salicin [extracellular] <=> Pyruvate [cytosol] + Salicin-6P [cytosol] | several | - | 1598__SBML_DOTZSBML_DOT__peg_._1984 or 1598__SBML_DOTZSBML_DOT__peg_._799 | -
D-glucosamine transport via PEP:Pyr PTS | Phosphoenolpyruvate [cytosol] + GLUM [extracellular] <=> Pyruvate [cytosol] + D-Glucosamine phosphate [cytosol] | several | - | 1598__SBML_DOTZSBML_DOT__peg_._1984 or 1598__SBML_DOTZSBML_DOT__peg_._799 | -
D-fructose transport via PEP:Pyr PTS | Phosphoenolpyruvate [cytosol] + D-Fructose [extracellular] <=> Pyruvate [cytosol] + D-fructose-1-phosphate [cytosol] | several | - | 1598__SBML_DOTZSBML_DOT__peg_._1984 or 1598__SBML_DOTZSBML_DOT__peg_._799 | -
mannitol transport via PEP:Pyr PTS | Phosphoenolpyruvate [cytosol] + D-Mannitol [extracellular] <=> Pyruvate [cytosol] + D-mannitol-1-phosphate [cytosol] | several | - | 1598__SBML_DOTZSBML_DOT__peg_._1984 or 1598__SBML_DOTZSBML_DOT__peg_._799 | -
maltose transport via PEP:Pyr PTS | Phosphoenolpyruvate [cytosol] + Maltose [extracellular] <=> Pyruvate [cytosol] + maltose-6-phosphate [cytosol] | several | - | 1598__SBML_DOTZSBML_DOT__peg_._1984 or 1598__SBML_DOTZSBML_DOT__peg_._799 | -
sucrose transport via PEP:Pyr PTS | Phosphoenolpyruvate [cytosol] + Sucrose [extracellular] <=> Pyruvate [cytosol] + 6-Phosphosucrose [cytosol] | several | - | 1598__SBML_DOTZSBML_DOT__peg_._1984 or 1598__SBML_DOTZSBML_DOT__peg_._799 | -
Galactitol transport via PEP:Pyr PTS | Phosphoenolpyruvate [cytosol] + Dulcose [extracellular] <=> Pyruvate [cytosol] + Galactitol 1-phosphate [cytosol] | several | - | (1598__SBML_DOTZSBML_DOT__peg_._1984 or 1598__SBML_DOTZSBML_DOT__peg_._799) and 1598__SBML_DOTZSBML_DOT__peg_._1137 | -
N-Acetyl-D-glucosamine transport via PEP:Pyr PTS | Phosphoenolpyruvate [cytosol] + N-Acetyl-D-glucosamine [extracellular] <=> Pyruvate [cytosol] + N-Acetyl-D-glucosamine 6-phosphate [cytosol] | several | - | 1598__SBML_DOTZSBML_DOT__peg_._1984 or 1598__SBML_DOTZSBML_DOT__peg_._799 | -
arbutin transport via PEP:Pyr PTS | Phosphoenolpyruvate [cytosol] + Ursin [extracellular] <=> Pyruvate [cytosol] + Arbutin-6P [cytosol] | several | - | 1598__SBML_DOTZSBML_DOT__peg_._1984 or 1598__SBML_DOTZSBML_DOT__peg_._799 | -
D-sorbitol transport via PEP:Pyr PTS | Phosphoenolpyruvate [cytosol] + Sorbitol [extracellular] <=> Pyruvate [cytosol] + Sorbitol 6-phosphate [cytosol] | several | - | 1598__SBML_DOTZSBML_DOT__peg_._1984 or 1598__SBML_DOTZSBML_DOT__peg_._799 | -
D-mannose transport via PEP:Pyr PTS | Phosphoenolpyruvate [cytosol] + D-Mannose [extracellular] <=> Pyruvate [cytosol] + D-mannose-6-phosphate [cytosol] | several | - | 1598__SBML_DOTZSBML_DOT__peg_._1984 or 1598__SBML_DOTZSBML_DOT__peg_._799 | -
D-glucose transport via PEP:Pyr PTS | D-Glucose [extracellular] + Phosphoenolpyruvate [cytosol] <=> Pyruvate [cytosol] + D-glucose-6-phosphate [cytosol] | several | - | 1598__SBML_DOTZSBML_DOT__peg_._1984 or 1598__SBML_DOTZSBML_DOT__peg_._799 | -
trehalose transport via PEP:Pyr PTS | Phosphoenolpyruvate [cytosol] + TRHL [extracellular] <=> Pyruvate [cytosol] + Trehalose 6-phosphate [cytosol] | several | - | 1598__SBML_DOTZSBML_DOT__peg_._1984 or 1598__SBML_DOTZSBML_DOT__peg_._799 | -
cellobiose transport via PEP:Pyr PTS | Phosphoenolpyruvate [cytosol] + CELB [extracellular] <=> Pyruvate [cytosol] + cellobiose 6-phoshate [cytosol] | several | - | 1598__SBML_DOTZSBML_DOT__peg_._379 | -
Cadmium-translocating P-type ATPase | H2O [cytosol] + ATP [cytosol] + Cd2+ [cytosol] => ADP [cytosol] + Phosphate [cytosol] + H+ [cytosol] + Cd2+ [extracellular] | several | 3.6.3.3, 3.6.3.46, 3.A.3.-.- | 1598__SBML_DOTZSBML_DOT__peg_._1959 or 1598__SBML_DOTZSBML_DOT__peg_._2007 or 1598__SBML_DOTZSBML_DOT__peg_._905 | -
H2Ot5 | H2O [cytosol] => H2O [extracellular] | several | - | - | -
Na+/glutamate symport | L-Glutamate [extracellular] + Na+ [extracellular] <=> L-Glutamate [cytosol] + Na+ [cytosol] | several | - | 1598__SBML_DOTZSBML_DOT__peg_._1097 | -
glycerol-3-phosphate transport in via proton symport | H+ [extracellular] + Glycerol-3-phosphate [extracellular] <=> H+ [cytosol] + Glycerol-3-phosphate [cytosol] | several | - | 1598__SBML_DOTZSBML_DOT__peg_._1902 | -
D-gluconate transport via proton symport, reversible | H+ [extracellular] + GLCN [extracellular] <=> H+ [cytosol] + GLCN [cytosol] | several | - | 1598__SBML_DOTZSBML_DOT__peg_._2107 | -
Ammonia transport via diffusion | NH3 [extracellular] <=> NH3 [cytosol] | several | - | 1598__SBML_DOTZSBML_DOT__peg_._1630 | -
arginine/ornithine antiporter | L-Arginine [extracellular] + Ornithine [cytosol] <=> L-Arginine [cytosol] + Ornithine [extracellular] | several | - | 1598__SBML_DOTZSBML_DOT__peg_._1281 or 1598__SBML_DOTZSBML_DOT__peg_._1588 or 1598__SBML_DOTZSBML_DOT__peg_._1972 or 1598__SBML_DOTZSBML_DOT__peg_._1973 or 1598__SBML_DOTZSBML_DOT__peg_._1974 or 1598__SBML_DOTZSBML_DOT__peg_._851 | -
iron (II) transport via ABC system | H2O [cytosol] + ATP [cytosol] + Fe2+ [extracellular] => ADP [cytosol] + Phosphate [cytosol] + H+ [cytosol] + Fe2+ [cytosol] | several | - | 1598__SBML_DOTZSBML_DOT__peg_._1742 | -
NMN permease | Nicotinamide ribonucleotide [extracellular] <=> Nicotinamide ribonucleotide [cytosol] | several | - | 1598__SBML_DOTZSBML_DOT__peg_._1215 | -
phosphate-transporting ATPase | H2O [cytosol] + ATP [cytosol] + Phosphate [extracellular] <=> ADP [cytosol] + 2 Phosphate [cytosol] + H+ [cytosol] | several | 3.6.3.27, 3.A.1.7.-, 7.3.2.1 | 1598__SBML_DOTZSBML_DOT__peg_._1612 and 1598__SBML_DOTZSBML_DOT__peg_._1613 and 1598__SBML_DOTZSBML_DOT__peg_._1614 and 1598__SBML_DOTZSBML_DOT__peg_._1615 | -
nonpolar-amino-acid-transporting ATPase | H2O [cytosol] + ATP [cytosol] + L-Methionine [extracellular] => ADP [cytosol] + Phosphate [cytosol] + L-Methionine [cytosol] + H+ [cytosol] | several | 3.6.3.22 | (1598__SBML_DOTZSBML_DOT__peg_._1068 or 1598__SBML_DOTZSBML_DOT__peg_._1459 or 1598__SBML_DOTZSBML_DOT__peg_._424) and 1598__SBML_DOTZSBML_DOT__peg_._427 | -
cytochrome oxidase bo3 (ubiquinol-8: 2.5 protons) | 0.5 O2 [cytosol] + 2.5 H+ [cytosol] + Ubiquinol-8 [cytosol] => H2O [cytosol] + 2.5 H+ [extracellular] + Ubiquinone-8 [cytosol] | several | - | 1598__SBML_DOTZSBML_DOT__peg_._22 and 1598__SBML_DOTZSBML_DOT__peg_._23 | -
zinc transport via ABC system | H2O [cytosol] + ATP [cytosol] + Zn2+ [extracellular] => ADP [cytosol] + Phosphate [cytosol] + Zn2+ [cytosol] + H+ [cytosol] | several | 3.A.1.15.-, 7.2.2.s | 1598__SBML_DOTZSBML_DOT__peg_._397 | -
NADH dehydrogenase (demethylmenaquinone-8 & 2.8 protons) | NADH [cytosol] + 3.8 H+ [cytosol] + 2-Demethylmenaquinone 8 [cytosol] <=> NAD [cytosol] + 2.8 H+ [extracellular] + 2-Demethylmenaquinol 8 [cytosol] | several | 1.6.5.3 | 1598__SBML_DOTZSBML_DOT__peg_._1770 or 1598__SBML_DOTZSBML_DOT__peg_._1772 | -
D-serine transport via proton symport | H+ [extracellular] + D-Serine [extracellular] <=> H+ [cytosol] + D-Serine [cytosol] | several | 2.A.3.1.- | 1598__SBML_DOTZSBML_DOT__peg_._121 or 1598__SBML_DOTZSBML_DOT__peg_._1570 | -
SERt2 | L-Serine [extracellular] + H+ [extracellular] <=> L-Serine [cytosol] + H+ [cytosol] | several | 2.A.42.-.- | 1598__SBML_DOTZSBML_DOT__peg_._121 or 1598__SBML_DOTZSBML_DOT__peg_._1570 | -
D-xylose transport in via proton symport | H+ [extracellular] + Xylose [extracellular] <=> H+ [cytosol] + Xylose [cytosol] | several | - | 1598__SBML_DOTZSBML_DOT__peg_._1946 or 1598__SBML_DOTZSBML_DOT__peg_._1944 | -
D-methionine transport via ABC system | H2O [cytosol] + ATP [cytosol] + D-Methionine [extracellular] => ADP [cytosol] + Phosphate [cytosol] + H+ [cytosol] + D-Methionine [cytosol] | several | 7.4.2.j | (1598__SBML_DOTZSBML_DOT__peg_._1068 or 1598__SBML_DOTZSBML_DOT__peg_._1459 or 1598__SBML_DOTZSBML_DOT__peg_._424) and 1598__SBML_DOTZSBML_DOT__peg_._427 | -
Xanthine ion-coupled transport | H+ [extracellular] + XAN [extracellular] <=> H+ [cytosol] + XAN [cytosol] | several | 2.A.40.-.- | 1598__SBML_DOTZSBML_DOT__peg_._1283 | -
NADH dehydrogenase (ubiquinone-8 & 3.5 protons) | NADH [cytosol] + 4.5 H+ [cytosol] + Ubiquinone-8 [cytosol] <=> NAD [cytosol] + 3.5 H+ [extracellular] + Ubiquinol-8 [cytosol] | several | 1.6.5.3 | (1598__SBML_DOTZSBML_DOT__peg_._1770 or 1598__SBML_DOTZSBML_DOT__peg_._1772) or 1598__SBML_DOTZSBML_DOT__peg_._336 | -
riboflavin transport in via proton symport | H+ [extracellular] + Riboflavin [extracellular] <=> H+ [cytosol] + Riboflavin [cytosol] | several | - | 1598__SBML_DOTZSBML_DOT__peg_._2068 | -
D-alanine transport via proton symport | H+ [extracellular] + D-Alanine [extracellular] <=> H+ [cytosol] + D-Alanine [cytosol] | several | 2.A.3.1.- | (1598__SBML_DOTZSBML_DOT__peg_._121 or 1598__SBML_DOTZSBML_DOT__peg_._1570) or (1598__SBML_DOTZSBML_DOT__peg_._121 or 1598__SBML_DOTZSBML_DOT__peg_._1570) | -
D-galactose transport in via proton symport | H+ [extracellular] + Galactose [extracellular] <=> H+ [cytosol] + Galactose [cytosol] | several | - | 1598__SBML_DOTZSBML_DOT__peg_._1925 | -
Na+/malate symporter | L-Malate [extracellular] + Na+ [extracellular] <=> L-Malate [cytosol] + Na+ [cytosol] | several | - | 1598__SBML_DOTZSBML_DOT__peg_._646 | -
Maltose permease MAL31 | H+ [extracellular] + L-Malate [extracellular] <=> H+ [cytosol] + L-Malate [cytosol] | several | 2.A.56.-.- | 1598__SBML_DOTZSBML_DOT__peg_._646 | -
L-lysine reversible transport via proton symport | L-Lysine [extracellular] + H+ [extracellular] <=> L-Lysine [cytosol] + H+ [cytosol] | several | - | 1598__SBML_DOTZSBML_DOT__peg_._613 | -
ATP phosphohydrolase (ferric-ion-transporting) | H2O [cytosol] + ATP [cytosol] + fe3 [extracellular] => ADP [cytosol] + Phosphate [cytosol] + H+ [cytosol] + fe3 [cytosol] | several | 3.6.3.30, 7.2.2.e | - | -
Proton sodium antiport | H+ [cytosol] + Na+ [extracellular] <=> H+ [extracellular] + Na+ [cytosol] | several | - | (1598__SBML_DOTZSBML_DOT__peg_._415 or 1598__SBML_DOTZSBML_DOT__peg_._416) or 1598__SBML_DOTZSBML_DOT__peg_._1147 or (1598__SBML_DOTZSBML_DOT__peg_._1147 and 1598__SBML_DOTZSBML_DOT__peg_._2020) | -
manganese transport in via proton symport | Mn2+ [extracellular] + H+ [extracellular] => Mn2+ [cytosol] + H+ [cytosol] | several | 2.A.55.-.- | 1598__SBML_DOTZSBML_DOT__peg_._1253 or 1598__SBML_DOTZSBML_DOT__peg_._1599 | -
cobalt transport in/out via permease (no H+) | Co2+ [cytosol] <=> Co2+ [extracellular] | several | - | 1598__SBML_DOTZSBML_DOT__peg_._1285 | -
Nitrate reductase (Ubiquinol-8) | 2 H+ [cytosol] + Nitrate [cytosol] + Ubiquinol-8 [cytosol] => H2O [cytosol] + 2 H+ [extracellular] + Nitrite [cytosol] + Ubiquinone-8 [cytosol] | several | 1.7.99.4 | (1598__SBML_DOTZSBML_DOT__peg_._695 or 1598__SBML_DOTZSBML_DOT__peg_._696) and 1598__SBML_DOTZSBML_DOT__peg_._693 and 1598__SBML_DOTZSBML_DOT__peg_._694 and 1598__SBML_DOTZSBML_DOT__peg_._697 | -
Nitrate reductase (Menaquinol-8) | 2 H+ [cytosol] + Nitrate [cytosol] + Menaquinol 8 [cytosol] <=> H2O [cytosol] + 2 H+ [extracellular] + Nitrite [cytosol] + Menaquinone 8 [cytosol] | several | - | (1598__SBML_DOTZSBML_DOT__peg_._695 or 1598__SBML_DOTZSBML_DOT__peg_._696) and 1598__SBML_DOTZSBML_DOT__peg_._693 and 1598__SBML_DOTZSBML_DOT__peg_._694 and 1598__SBML_DOTZSBML_DOT__peg_._697 | -
NADH dehydrogenase (menaquinone-8 & 2 protons) | NADH [cytosol] + 3 H+ [cytosol] + Menaquinone 8 [cytosol] => NAD [cytosol] + 2 H+ [extracellular] + Menaquinol 8 [cytosol] | several | 1.6.5.3 | 1598__SBML_DOTZSBML_DOT__peg_._1770 or 1598__SBML_DOTZSBML_DOT__peg_._1772 | -
cytochrome oxidase bd (menaquinol-8: 2 protons) | 0.5 O2 [cytosol] + 2 H+ [cytosol] + Menaquinol 8 [cytosol] => H2O [cytosol] + 2 H+ [extracellular] + Menaquinone 8 [cytosol] | several | - | 1598__SBML_DOTZSBML_DOT__peg_._22 or 1598__SBML_DOTZSBML_DOT__peg_._23 | -
L-methionine S-oxide transport via ABC system | H2O [cytosol] + ATP [cytosol] + L-Methionine S-oxide [extracellular] => ADP [cytosol] + Phosphate [cytosol] + H+ [cytosol] + L-Methionine S-oxide [cytosol] | several | - | (1598__SBML_DOTZSBML_DOT__peg_._1068 or 1598__SBML_DOTZSBML_DOT__peg_._1459 or 1598__SBML_DOTZSBML_DOT__peg_._424) and 1598__SBML_DOTZSBML_DOT__peg_._427 | -
chlorideion transport out via diffusion | Cl- [cytosol] <=> Cl- [extracellular] | several | - | 1598__SBML_DOTZSBML_DOT__peg_._791 | -
Transport of a-ketoglutarate, extracellular | 2-Oxoglutarate [extracellular] + H+ [extracellular] <=> 2-Oxoglutarate [cytosol] + H+ [cytosol] | several | 2.A.1.6.- | 1598__SBML_DOTZSBML_DOT__peg_._646 | -
Mercury (Hg+2) ABC transporter | H2O [cytosol] + ATP [cytosol] + Hg2+ [cytosol] => ADP [cytosol] + Phosphate [cytosol] + H+ [cytosol] + Hg2+ [extracellular] | several | - | 1598__SBML_DOTZSBML_DOT__peg_._1959 or 1598__SBML_DOTZSBML_DOT__peg_._2007 or 1598__SBML_DOTZSBML_DOT__peg_._905 | -
Hypoxanthine ion-coupled transport | H+ [extracellular] + HYXN [extracellular] <=> H+ [cytosol] + HYXN [cytosol] | several | - | 1598__SBML_DOTZSBML_DOT__peg_._11 or 1598__SBML_DOTZSBML_DOT__peg_._12 | -
Biotin ABC transporter | H2O [cytosol] + ATP [cytosol] + BIOT [extracellular] => ADP [cytosol] + Phosphate [cytosol] + H+ [cytosol] + BIOT [cytosol] | several | - | 1598__SBML_DOTZSBML_DOT__peg_._2041 | -
O2 transport via diffusion | O2 [extracellular] <=> O2 [cytosol] | several | - | - | -
Uracil permease | H+ [extracellular] + Uracil [extracellular] <=> H+ [cytosol] + Uracil [cytosol] | several | 2.A.40.-.- | 1598__SBML_DOTZSBML_DOT__peg_._1987 | -
ATP phosphohydrolase (polar-amino-acid-importing) | H2O [cytosol] + ATP [cytosol] + L-Glutamine [extracellular] => ADP [cytosol] + Phosphate [cytosol] + L-Glutamine [cytosol] + H+ [cytosol] | several | 3.6.3.21, 7.4.2.1 | 1598__SBML_DOTZSBML_DOT__peg_._624 | -
Potassium uptake | K+ [extracellular] <=> K+ [cytosol] | several | 1.A.1.-.- | 1598__SBML_DOTZSBML_DOT__peg_._66 | -
thiamine transport via ABC system | H2O [cytosol] + ATP [cytosol] + Thiamin [extracellular] => ADP [cytosol] + Phosphate [cytosol] + H+ [cytosol] + Thiamin [cytosol] | several | 7.6.2.p | 1598__SBML_DOTZSBML_DOT__peg_._1149 and 1598__SBML_DOTZSBML_DOT__peg_._1150 | -
CO2 transporter via diffusion | CO2 [extracellular] <=> CO2 [cytosol] | several | - | - | -
Guanosine ion-coupled transport | H+ [extracellular] + Guanosine [extracellular] => H+ [cytosol] + Guanosine [cytosol] | several | - | - | -
Heme transport via ABC system | H2O [cytosol] + ATP [cytosol] + Heme [extracellular] => ADP [cytosol] + Phosphate [cytosol] + Heme [cytosol] + H+ [cytosol] | several | - | - | -
calcium transport in/out via proton antiporter | Ca2+ [extracellular] + H+ [cytosol] => Ca2+ [cytosol] + H+ [extracellular] | several | 2.A.19.-.- | - | -
spermidine transport via ABC system | H2O [cytosol] + ATP [cytosol] + Spermidine [extracellular] => ADP [cytosol] + Phosphate [cytosol] + H+ [cytosol] + Spermidine [cytosol] | several | 3.6.3.31 | - | -
L-tryptophan transport in via proton symport | L-Tryptophan [extracellular] + H+ [extracellular] => L-Tryptophan [cytosol] + H+ [cytosol] | several | 2.A.3.1.- | - | -
S-Adenosyl-L-homocysteine transporter | S-Ribosylhomocysteine [extracellular] => S-Ribosylhomocysteine [cytosol] | several | - | - | -
TYRt6 | H+ [extracellular] + L-Tyrosine [extracellular] => H+ [cytosol] + L-Tyrosine [cytosol] | several | 2.A.3.1.- | - | -
HISt2 | H+ [extracellular] + L-Histidine [extracellular] => H+ [cytosol] + L-Histidine [cytosol] | several | - | - | -
PHEt6 | L-Phenylalanine [extracellular] + H+ [extracellular] => L-Phenylalanine [cytosol] + H+ [cytosol] | several | 2.A.3.1.- | - | -
nonpolar-amino-acid-transporting ATPase | H2O [cytosol] + ATP [cytosol] + L-Leucine [extracellular] => ADP [cytosol] + Phosphate [cytosol] + H+ [cytosol] + L-Leucine [cytosol] | several | 3.6.3.22 | - | -
sulfate transport in via proton symport | Sulfate [extracellular] + H+ [extracellular] => Sulfate [cytosol] + H+ [cytosol] | several | 2.A.53.-.- | - | -
folate transport via proton simport | H+ [extracellular] + Folate [extracellular] => H+ [cytosol] + Folate [cytosol] | several | - | - | -
oxidized glutathione irreversible uniport | Oxidized glutathione [extracellular] => Oxidized glutathione [cytosol] | several | - | - | -
Menaquinone transport | Menaquinone 7 [extracellular] => Menaquinone 7 [cytosol] | several | - | - | -
Branched chain amino acid:H+ symporter (Isoleucine) | H+ [extracellular] + L-Isoleucine [extracellular] => H+ [cytosol] + L-Isoleucine [cytosol] | several | - | - | -
CoA transporter | CoA [extracellular] => CoA [cytosol] | several | - | - | -
4-Hydroxybenzoate transport via proton symport | H+ [extracellular] + 4-Hydroxybenzoate [extracellular] => H+ [cytosol] + 4-Hydroxybenzoate [cytosol] | several | - | - | -
Octadecanoate transport via proton symport | H+ [extracellular] + ocdca [extracellular] => H+ [cytosol] + ocdca [cytosol] | several | - | - | -
L-valine transport in via proton symport | H+ [extracellular] + L-Valine [extracellular] => H+ [cytosol] + L-Valine [cytosol] | several | - | - | -
oligopeptide-transporting ATPase | H2O [cytosol] + ATP [cytosol] + Ala-Leu [extracellular] => ADP [cytosol] + Phosphate [cytosol] + H+ [cytosol] + Ala-Leu [cytosol] | several | 3.6.3.23, 3.A.1.5.- | - | -
Dephospho-CoA transporter | 2 H+ [extracellular] + Dephospho-CoA [extracellular] => 2 H+ [cytosol] + Dephospho-CoA [cytosol] | several | - | - | -
Copper transport via ABC system | H2O [cytosol] + ATP [cytosol] + Cu2+ [extracellular] => ADP [cytosol] + Phosphate [cytosol] + Cu2+ [cytosol] + H+ [cytosol] | several | - | 1598__SBML_DOTZSBML_DOT__peg_._1959 or 1598__SBML_DOTZSBML_DOT__peg_._2007 or 1598__SBML_DOTZSBML_DOT__peg_._905 | -
Copper-transporting ATPase | H2O [cytosol] + ATP [cytosol] + Cu2+ [cytosol] => ADP [cytosol] + Phosphate [cytosol] + Cu2+ [extracellular] + H+ [cytosol] | several | 3.6.3.-, 3.6.3.4, 3.A.3.-.- | 1598__SBML_DOTZSBML_DOT__peg_._1959 or 1598__SBML_DOTZSBML_DOT__peg_._2007 or 1598__SBML_DOTZSBML_DOT__peg_._905 | -
Mg2+-importing ATPase | H2O [cytosol] + ATP [cytosol] + Mg [extracellular] => ADP [cytosol] + Phosphate [cytosol] + H+ [cytosol] + Mg [cytosol] | several | 3.6.3.2, 7.2.2.m | - | -
magnesium transport in/out via permease (no H+) | Mg [cytosol] <=> Mg [extracellular] | several | 1.A.35.-.- | 1598__SBML_DOTZSBML_DOT__peg_._1285 | -

Genes: 1598__SBML_DOTZSBML_DOT__peg_._1629, 1598__SBML_DOTZSBML_DOT__peg_._22, 1598__SBML_DOTZSBML_DOT__peg_._1068, 1598__SBML_DOTZSBML_DOT__peg_._1459, 1598__SBML_DOTZSBML_DOT__peg_._424, 1598__SBML_DOTZSBML_DOT__peg_._427, 1598__SBML_DOTZSBML_DOT__peg_._1959, 1598__SBML_DOTZSBML_DOT__peg_._2007, 1598__SBML_DOTZSBML_DOT__peg_._905, 1598__SBML_DOTZSBML_DOT__peg_._121, 1598__SBML_DOTZSBML_DOT__peg_._1570, 1598__SBML_DOTZSBML_DOT__peg_._1984, 1598__SBML_DOTZSBML_DOT__peg_._799, 1598__SBML_DOTZSBML_DOT__peg_._1097, 1598__SBML_DOTZSBML_DOT__peg_._1902, 1598__SBML_DOTZSBML_DOT__peg_._2107, 1598__SBML_DOTZSBML_DOT__peg_._1630, 1598__SBML_DOTZSBML_DOT__peg_._1281, 1598__SBML_DOTZSBML_DOT__peg_._1588, 1598__SBML_DOTZSBML_DOT__peg_._1972, 1598__SBML_DOTZSBML_DOT__peg_._1973, 1598__SBML_DOTZSBML_DOT__peg_._1974, 1598__SBML_DOTZSBML_DOT__peg_._851, 1598__SBML_DOTZSBML_DOT__peg_._1742, 1598__SBML_DOTZSBML_DOT__peg_._1215, 1598__SBML_DOTZSBML_DOT__peg_._1612, 1598__SBML_DOTZSBML_DOT__peg_._1613, 1598__SBML_DOTZSBML_DOT__peg_._1614, 1598__SBML_DOTZSBML_DOT__peg_._1615, 1598__SBML_DOTZSBML_DOT__peg_._23, 1598__SBML_DOTZSBML_DOT__peg_._397, 1598__SBML_DOTZSBML_DOT__peg_._1770, 1598__SBML_DOTZSBML_DOT__peg_._1772, 1598__SBML_DOTZSBML_DOT__peg_._1137, 1598__SBML_DOTZSBML_DOT__peg_._1946, 1598__SBML_DOTZSBML_DOT__peg_._1944, 1598__SBML_DOTZSBML_DOT__peg_._1283, 1598__SBML_DOTZSBML_DOT__peg_._336, 1598__SBML_DOTZSBML_DOT__peg_._2068, 1598__SBML_DOTZSBML_DOT__peg_._1925, 1598__SBML_DOTZSBML_DOT__peg_._646, 1598__SBML_DOTZSBML_DOT__peg_._613, 1598__SBML_DOTZSBML_DOT__peg_._415, 1598__SBML_DOTZSBML_DOT__peg_._416, 1598__SBML_DOTZSBML_DOT__peg_._1147, 1598__SBML_DOTZSBML_DOT__peg_._2020, 1598__SBML_DOTZSBML_DOT__peg_._695, 1598__SBML_DOTZSBML_DOT__peg_._696, 1598__SBML_DOTZSBML_DOT__peg_._693, 1598__SBML_DOTZSBML_DOT__peg_._694, 1598__SBML_DOTZSBML_DOT__peg_._697, 1598__SBML_DOTZSBML_DOT__peg_._1253, 1598__SBML_DOTZSBML_DOT__peg_._1599, 1598__SBML_DOTZSBML_DOT__peg_._1285, 1598__SBML_DOTZSBML_DOT__peg_._791, 1598__SBML_DOTZSBML_DOT__peg_._11, 1598__SBML_DOTZSBML_DOT__peg_._12, 1598__SBML_DOTZSBML_DOT__peg_._2041, 1598__SBML_DOTZSBML_DOT__peg_._1987, 1598__SBML_DOTZSBML_DOT__peg_._624, 1598__SBML_DOTZSBML_DOT__peg_._66, 1598__SBML_DOTZSBML_DOT__peg_._1149, 1598__SBML_DOTZSBML_DOT__peg_._1150, 1598__SBML_DOTZSBML_DOT__peg_._379

Subsystem: Transport